EMBL GEMs Treponema socranskii subsp paredis ATCC 35535: Nucleotides and nucleic acids
Organism: Treponema socranskii subsp paredis ATCC 35535
4 reactions and 1 gene.
The model file names no subsystems; reactions are grouped by the subsystem or pathway that their identifiers have in BiGG, VMH, KEGG or MetaCyc, so a group may be only a fragment of its pathway.

- H2O + 3'-AMP -> Adenosine + Phosphate in the cytosol. 3  nucleotidase  3  AMP (EC 3.1.3.6), encoded by WP_016520710.1.
- H2O + 3'-UMP -> Phosphate + Uridine in the cytosol. 3  nucleotidase  3  UMP (EC 3.1.3.6), encoded by WP_016520710.1.
- H2O + 3'-cmp -> Cytidine + Phosphate in the cytosol. 3  nucleotidase  3  cMP (EC 3.1.3.6), encoded by WP_016520710.1.
- H2O + 3'-GMP -> Guanosine + Phosphate in the cytosol. 3  nucleotidase  guanosine 3  phosphate (EC 3.1.3.6), encoded by WP_016520710.1.